Glycine, serine and threonine metabolism in an organism or community that the file does not name
Subsystem of bin36.fa_assembly.RAST.mdl (vicru93/Community-scale-metabolic-modelling-in-AD), a genome-scale metabolic model of an organism or community that the file does not name. It holds 14 reactions and 34 genes.
The model file names no subsystems; reactions are grouped by the subsystem or pathway that their identifiers have in BiGG, VMH, KEGG or MetaCyc, so a group may be only a fragment of its pathway.

1. ATP:L-aspartate 4-phosphotransferase, EC 2.7.2.4
   ATP + L-Aspartate <-> ADP + 4-Phospho-L-aspartate  (cytosol)
   Genes: bin36.fa_assembly.RAST.CDS.1451 and bin36.fa_assembly.RAST.CDS.1451_mRNA

2. L-Aspartate-4-semialdehyde:NADP+ oxidoreductase (phosphorylating), EC 1.2.1.11
   NADPH + H+ + 4-Phospho-L-aspartate -> NADP + Phosphate + L-Aspartate4-semialdehyde  (cytosol)
   Genes: bin36.fa_assembly.RAST.CDS.245_mRNA and bin36.fa_assembly.RAST.CDS.681_mRNA and bin36.fa_assembly.RAST.CDS.245 and bin36.fa_assembly.RAST.CDS.681

3. L-Homoserine:NAD+ oxidoreductase, EC 1.1.1.3
   NAD + L-Homoserine <-> NADH + H+ + L-Aspartate4-semialdehyde  (cytosol)
   Genes: bin36.fa_assembly.RAST.CDS.932_mRNA and bin36.fa_assembly.RAST.CDS.256_mRNA and bin36.fa_assembly.RAST.CDS.932 and bin36.fa_assembly.RAST.CDS.256

4. L-Homoserine:NADP+ oxidoreductase, EC 1.1.1.3
   NADP + L-Homoserine <-> NADPH + H+ + L-Aspartate4-semialdehyde  (cytosol)
   Genes: bin36.fa_assembly.RAST.CDS.932_mRNA and bin36.fa_assembly.RAST.CDS.256_mRNA and bin36.fa_assembly.RAST.CDS.932 and bin36.fa_assembly.RAST.CDS.256

5. O-phospho-L-serine phosphohydrolase, EC 3.1.3.3
   H2O + phosphoserine -> Phosphate + L-Serine  (cytosol)
   Genes: bin36.fa_assembly.RAST.CDS.839 and bin36.fa_assembly.RAST.CDS.839_mRNA

6. L-serine ammonia-lyase, EC 4.3.1.17, 4.3.1.19
   L-Serine -> NH3 + Pyruvate  (cytosol)
   Genes: bin36.fa_assembly.RAST.CDS.122

7. 5,10-Methylenetetrahydrofolate:glycine hydroxymethyltransferase, EC 2.1.2.1
   H2O + Glycine + 5-10-Methylenetetrahydrofolate <-> L-Serine + Tetrahydrofolate  (cytosol)
   Genes: bin36.fa_assembly.RAST.CDS.1196_mRNA and bin36.fa_assembly.RAST.CDS.1197 and bin36.fa_assembly.RAST.CDS.1197_mRNA and bin36.fa_assembly.RAST.CDS.1728_mRNA and bin36.fa_assembly.RAST.CDS.1728 and bin36.fa_assembly.RAST.CDS.1196

8. O-phospho-L-homoserine phosphate-lyase (adding water;L-threonine-forming), EC 4.2.99.2, 4.2.3.1
   H2O + O-Phospho-L-homoserine -> Phosphate + L-Threonine  (cytosol)
   Genes: bin36.fa_assembly.RAST.CDS.873 and bin36.fa_assembly.RAST.CDS.873_mRNA

9. L-threonine ammonia-lyase (2-oxobutanoate-forming), EC 4.3.1.19
   L-Threonine -> NH3 + 2-Oxobutyrate  (cytosol)
   Genes: bin36.fa_assembly.RAST.CDS.122

10. L-threonine acetaldehyde-lyase (glycine-forming), EC 4.1.2.5
   L-Threonine <-> Glycine + Acetaldehyde  (cytosol)
   Genes: bin36.fa_assembly.RAST.CDS.638 and bin36.fa_assembly.RAST.CDS.638_mRNA

11. L-Allothreonine acetaldehyde-lyase, EC 4.1.2.48, 4.1.2.5, 4.1.2.49
   L-Allothreonine <-> Glycine + Acetaldehyde  (cytosol)
   Genes: bin36.fa_assembly.RAST.CDS.638 and bin36.fa_assembly.RAST.CDS.638_mRNA

12. Succinyl-CoA:glycine C-succinyl-transferase(decarboxylating), EC 2.3.1.37
   Glycine + H+ + Succinyl-CoA -> CoA + CO2 + 5-Aminolevulinate  (cytosol)

13. 3-Phospho-D-glycerate:NAD+ 2-oxidoreductase, EC 1.1.1.95
   NAD + 3-Phosphoglycerate <-> NADH + H+ + 3-Phosphonooxypyruvate  (cytosol)
   Genes: bin36.fa_assembly.RAST.CDS.314_mRNA and bin36.fa_assembly.RAST.CDS.1592_mRNA and bin36.fa_assembly.RAST.CDS.314 and bin36.fa_assembly.RAST.CDS.1592

14. choline dehydrogenase, EC 1.1.1.1
   NAD + Choline <-> NADH + H+ + Betaine aldehyde  (cytosol)
   Genes: bin36.fa_assembly.RAST.CDS.111 and bin36.fa_assembly.RAST.CDS.1368_mRNA and bin36.fa_assembly.RAST.CDS.317 and bin36.fa_assembly.RAST.CDS.317_mRNA and bin36.fa_assembly.RAST.CDS.2_mRNA and bin36.fa_assembly.RAST.CDS.1368 and bin36.fa_assembly.RAST.CDS.2